Propanoate metabolism in Thermosediminibacter oceani (strain ATCC BAA-1034 / DSM 16646 / JW/IW-1228P)
Subsystem of Path2Models BMID000000141425, a genome-scale metabolic model of Thermosediminibacter oceani (strain ATCC BAA-1034 / DSM 16646 / JW/IW-1228P). It holds 8 reactions and 21 genes.
The model assigns no subsystems; reactions are grouped by the KEGG pathway of their KEGG reaction, so a group may be only a fragment of its pathway. Arrows are two-way because the pipeline did not curate directions.

1. (R)-Methylmalonyl-CoA CoA-carbonylmutase, EC 5.4.99.2
   succinyl-CoA(5-) ⇌ (R)-methylmalonyl-CoA(5-)  (intracellular)
   Genes: Toce_1199 or Toce_1200 or Toce_1833 or Toce_1834

2. Methylmalonyl-CoA epimerase, EC 5.1.99.1
   (R)-methylmalonyl-CoA(5-) ⇌ (S)-methylmalonyl-CoA(5-)  (intracellular)
   Genes: Toce_1197 or Toce_1832

3. ATP:propanoate phosphotransferase, EC 2.7.2.1, 2.7.2.15
   ATP + propionate ⇌ propanoyl phosphate + ADP  (intracellular)
   Genes: Toce_1048

4. propanoyl-CoA:phosphate propanoyltransferase, EC 2.3.1.8, 2.3.1.n10
   CoA + propanoyl phosphate ⇌ propionyl-CoA(4-) + phosphate  (intracellular)
   Genes: Toce_0555 or Toce_1047

5. propanal:NAD+ oxidoreductase (CoA-acylating), EC 1.2.1.10, 1.2.1.27
   H(+) + NADH(2-) + propionyl-CoA(4-) ⇌ CoA + NAD(+) + propanal  (intracellular)
   Genes: Toce_0560

6. 2-Hydroxybutyrate:NAD+ oxidoreductase, EC 1.1.1.27
   H(+) + NADH(2-) + 2-oxobutanoate ⇌ 2-hydroxybutyrate + NAD(+)  (intracellular)
   Genes: Toce_1441

7. propane-1,2-diol hydro-lyase, EC 4.2.1.28
   H2O + propanal ⇌ propane-1,2-diol  (intracellular)
   Genes: Toce_0549 or Toce_0550 or Toce_0551

8. 2-oxobutanoate:ferredoxin 2-oxidoreductase (CoA-propanoylating), EC 1.2.7.1, 1.2.7.2
   2 H(+) + CO(2) + 2 reduced ferredoxin + propionyl-CoA(4-) ⇌ CoA + 2-oxobutanoate + 2 oxidized ferredoxin  (intracellular)
   Genes: Toce_0451 or Toce_0452 or Toce_0453 or Toce_2138 or Toce_2139 or Toce_2140 or Toce_2141